One subsystem of Path2Models BMID000000142385, a genome-scale metabolic model of Ketogulonicigenium vulgare (strain WSH-001): 8 reactions and 10 genes.
The model assigns no subsystems; reactions are grouped by the KEGG pathway of their KEGG reaction, so a group may be only a fragment of its pathway. Arrows are two-way because the pipeline did not curate directions.

reaction | equation | compartment | EC | gene rule | PMID
Hydrogen selenide:NADP+ oxidoreductase | 2 H(+) + 3 H2O + 3 NADP(+) + hydrogen selenide ⇌ 5 H(+) + selenous acid + 3 NADPH | intracellular | 1.8.1.2, 1.8.1.9 | KVU_0472 | -
L-selenocysteine selenide-lyase (L-alanine-forming) | H(+) + L-alanine zwitterion + an oxidized electron acceptor + hydrogen selenide ⇌ AH2 + L-selenocysteine zwitterion | intracellular | 4.4.1.16 | KVU_0946 | -
ATP:selenate adenylyltransferase | 2 H(+) + selenic acid + ATP ⇌ 2 H(+) + diphosphate(3-) + adenosine 5'-phosphoselenate | intracellular | 2.7.7.4 | KVU_1999 or KVU_2000 | -
Selenomethionine:tRNAMet ligase (AMP-forming) | diphosphate(3-) + AMP + Sem-tRNA(Met) ⇌ L-selenomethionine + ATP + tRNA(Met) | intracellular | 6.1.1.10 | KVU_0537 | -
5-methyltetrahydropteroyltri-L-glutamate:L-selenohomocysteine Se-methyltransferase | 5 H(+) + L-selenomethionine + tetrahydropteroyltri-L-glutamate(4-) ⇌ 5 H(+) + selenohomocysteine + 5-methyltetrahydropteroyltri-L-glutamate(4-) | intracellular | 2.1.1.13, 2.1.1.14 | KVU_1843 or KVU_2213 or KVU_2418 | -
Selenocystathionine L-homocysteine-lyase (deaminating) | 2 H(+) + NH4(+) + pyruvate + selenohomocysteine ⇌ 2 H(+) + L-selenocystathionine + H2O | intracellular | 4.4.1.8 | KVU_0173 or KVU_1260 | -
Se-methyl-L-selenocysteine methaneselenol-lyase (deaminating; pyruvate-forming) | H2O + Se-methyl-L-selenocysteine zwitterion ⇌ NH4(+) + pyruvate + methylselenol | intracellular | 4.4.1.16 | KVU_0946 | -
methaneselenol:NADP+ oxidoreductase | 2 H2O + 2 NADP(+) + methylselenol ⇌ 2 H(+) + Methylselenic acid + 2 NADPH | intracellular | 1.8.1.9 | KVU_0472 | -

Genes: KVU_0472, KVU_0537, KVU_0946, KVU_1999, KVU_2000, KVU_0173, KVU_1260, KVU_1843, KVU_2213, KVU_2418

Subsystem: Selenocompound metabolism